# Biosynthesis of secondary metabolites - Pseudomonas sp. SD17-1
KEGG pathway psdd01110
Organism: Pseudomonas sp. SD17-1 (Prokaryotes > Bacteria > other Gammaproteobacteria > Pseudomonas)
Genes are placed on KEGG's reference pathway by orthology. The organism may not use every step.
Only part of this genome's gene assignments is listed here.
Class: Pathway map

[Heme biosynthesis, plants and bacteria, glutamate => heme (module M00121, partly present)]
1) L-Glutamate <=> L-Glutamyl-tRNA(Glu). tRNA(Glu) + L-Glutamate + ATP <=> L-Glutamyl-tRNA(Glu) + Diphosphate + AMP (R05578, EC 6.1.1.17). Catalysed by glutamyl-tRNA synthetase: gltX (N0B28_18625).
2) L-Glutamyl-tRNA(Glu) <=> (S)-4-Amino-5-oxopentanoate. L-Glutamyl-tRNA(Glu) + NADPH + H+ <=> (S)-4-Amino-5-oxopentanoate + tRNA(Glu) + NADP+ (R04109, EC 1.2.1.70). Catalysed by glutamyl-tRNA reductase: hemA (N0B28_03870).
3) (S)-4-Amino-5-oxopentanoate <=> 5-Aminolevulinate. Reaction R02272.
4) 5-Aminolevulinate <=> Porphobilinogen. 2 5-Aminolevulinate <=> Porphobilinogen + 2 H2O (R00036, EC 4.2.1.24). Catalysed by porphobilinogen synthase: hemB (N0B28_25245).
5) Porphobilinogen <=> Hydroxymethylbilane. 4 Porphobilinogen + H2O <=> Hydroxymethylbilane + 4 Ammonia (R00084, EC 2.5.1.61). Catalysed by hydroxymethylbilane synthase: hemC (N0B28_25345).
6) Hydroxymethylbilane <=> Uroporphyrinogen III. Reaction R03165.
7) Uroporphyrinogen III <=> Coproporphyrinogen III. Uroporphyrinogen III <=> Coproporphyrinogen III + 4 CO2 (R03197, EC 4.1.1.37). Catalysed by uroporphyrinogen decarboxylase: hemE (N0B28_24560).
8) Coproporphyrinogen III <=> Protoporphyrinogen IX. Coproporphyrinogen III + Oxygen <=> Protoporphyrinogen IX + 2 CO2 + 2 H2O (R03220, EC 1.3.3.3). Catalysed by coproporphyrinogen III oxidase: hemF (N0B28_00130). Alternatively: Coproporphyrinogen III + 2 S-Adenosyl-L-methionine <=> Protoporphyrinogen IX + 2 CO2 + 2 L-Methionine + 2 5'-Deoxyadenosine (R06895, EC 1.3.98.3). Catalysed by oxygen-independent coproporphyrinogen III oxidase: hemN (N0B28_08480).
9) Protoporphyrinogen IX => Protoporphyrin. Reaction R03222 or R09489 or R12605.
10) Protoporphyrin <=> Heme. Reaction R00310.

[Siroheme biosynthesis, glutamyl-tRNA => siroheme (module M00846, partly present)]
1) L-Glutamyl-tRNA(Glu) <=> (S)-4-Amino-5-oxopentanoate. Reaction R04109 (hemA), as in step 2 of module M00121.
2) (S)-4-Amino-5-oxopentanoate <=> 5-Aminolevulinate. Reaction R02272.
3) 5-Aminolevulinate <=> Porphobilinogen. Reaction R00036 (hemB), as in step 4 of module M00121.
4) Porphobilinogen <=> Hydroxymethylbilane. Reaction R00084 (hemC), as in step 5 of module M00121.
5) Hydroxymethylbilane <=> Uroporphyrinogen III. Reaction R03165.
6) Uroporphyrinogen III <=> Precorrin 2. 2 S-Adenosyl-L-methionine + Uroporphyrinogen III <=> 2 S-Adenosyl-L-homocysteine + Precorrin 2 (R03194, EC 2.1.1.107). Catalysed by uroporphyrin-III C-methyltransferase / precorrin-2 dehydrogenase / sirohydrochlorin ferrochelatase: cysG (N0B28_16345).
7) Precorrin 2 <=> Sirohydrochlorin. Precorrin 2 + NAD+ <=> Sirohydrochlorin + NADH + H+ (R03947, EC 1.3.1.76). Catalysed by uroporphyrin-III C-methyltransferase / precorrin-2 dehydrogenase / sirohydrochlorin ferrochelatase: cysG.
8) Sirohydrochlorin <=> Siroheme. Siroheme + 2 H+ <=> Fe2+ + Sirohydrochlorin (R02864, EC 4.99.1.4). Catalysed by uroporphyrin-III C-methyltransferase / precorrin-2 dehydrogenase / sirohydrochlorin ferrochelatase: cysG.

[Glyoxylate cycle (module M00012, partly present)]
1) Acetyl-CoA + Oxaloacetate <=> Citrate. Citrate + CoA <=> Acetyl-CoA + H2O + Oxaloacetate (R00351, EC 2.3.3.5). Catalysed by 2-methylcitrate synthase: prpC (N0B28_09170).
2) Citrate <=> cis-Aconitate. Citrate <=> cis-Aconitate + H2O (R01325, EC 4.2.1.3). Catalysed by aconitate hydratase 2 / 2-methylisocitrate dehydratase: acnB (N0B28_09190).
3) cis-Aconitate <=> Isocitrate. Isocitrate <=> cis-Aconitate + H2O (R01900, EC 4.2.1.3). Catalysed by aconitate hydratase 2 / 2-methylisocitrate dehydratase: acnB.
4) Isocitrate <=> Glyoxylate. Isocitrate <=> Succinate + Glyoxylate (R00479, EC 4.1.3.1). Catalysed by isocitrate/methylisocitrate lyase: aceA (N0B28_16450).
5) Acetyl-CoA + Glyoxylate => (S)-Malate. Reaction R00472 or R00473 then R10612.
6) (S)-Malate <=> Oxaloacetate. Reaction R00342.

[C10-C20 isoprenoid biosynthesis, bacteria (module M00364, partly present)]
1) Dimethylallyl diphosphate + Isopentenyl diphosphate <=> Geranyl diphosphate. Dimethylallyl diphosphate + Isopentenyl diphosphate <=> Diphosphate + Geranyl diphosphate (R01658, EC 2.5.1.1). Catalysed by geranylgeranyl diphosphate synthase, type II: ispA (N0B28_23290).
2) Geranyl diphosphate + Isopentenyl diphosphate <=> trans,trans-Farnesyl diphosphate. Geranyl diphosphate + Isopentenyl diphosphate <=> Diphosphate + trans,trans-Farnesyl diphosphate (R02003, EC 2.5.1.10). Catalysed by geranylgeranyl diphosphate synthase, type II: ispA.
3) trans,trans-Farnesyl diphosphate + Isopentenyl diphosphate <=> Geranylgeranyl diphosphate. trans,trans-Farnesyl diphosphate + Isopentenyl diphosphate <=> Diphosphate + Geranylgeranyl diphosphate (R02061, EC 2.5.1.29). Catalysed by geranylgeranyl diphosphate synthase, type II: ispA.

[Further reactions]
3-Oxo-OPC8-CoA <=> OPC6-CoA. OPC6-CoA + Acetyl-CoA <=> CoA + 3-Oxo-OPC8-CoA (R07891, EC 2.3.1.16). Catalysed by acetyl-CoA acyltransferase: fadA (N0B28_17980).
3-Oxo-OPC6-CoA <=> OPC4-CoA. OPC4-CoA + Acetyl-CoA <=> CoA + 3-Oxo-OPC6-CoA (R07895, EC 2.3.1.16). Catalysed by acetyl-CoA acyltransferase: fadA.
3-Oxo-OPC4-CoA <=> (+)-7-Isojasmonic acid CoA. (+)-7-Isojasmonic acid CoA + Acetyl-CoA <=> CoA + 3-Oxo-OPC4-CoA (R07899, EC 2.3.1.16). Catalysed by acetyl-CoA acyltransferase: fadA.
Acetyl-CoA <=> Acetoacetyl-CoA. 2 Acetyl-CoA <=> CoA + Acetoacetyl-CoA (R00238, EC 2.3.1.16). Catalysed by acetyl-CoA acyltransferase: fadA.
trans-Anhydromevalonate 5-phosphate <=> Isopentenyl phosphate. trans-Anhydromevalonate 5-phosphate <=> Isopentenyl phosphate + CO2 (R12895, EC 4.1.1.126). Catalysed by flavin prenyltransferase: ubiX (N0B28_23075).
Pyruvate <=> (S)-2-Acetolactate. (S)-2-Acetolactate + CO2 <=> 2 Pyruvate (R00226, EC 2.2.1.6). Catalysed by acetolactate synthase I/III small subunit: ilvN (N0B28_22315).
2-Oxobutanoate <=> (S)-2-Aceto-2-hydroxybutanoate. Pyruvate + 2-Oxobutanoate <=> (S)-2-Aceto-2-hydroxybutanoate + CO2 (R08648, EC 2.2.1.6). Catalysed by acetolactate synthase I/III small subunit: ilvN.
3-(Imidazol-4-yl)-2-oxopropyl phosphate <=> L-Histidinol phosphate. L-Histidinol phosphate + 2-Oxoglutarate <=> 3-(Imidazol-4-yl)-2-oxopropyl phosphate + L-Glutamate (R03243, EC 2.6.1.9). Catalysed by histidinol-phosphate aminotransferase: hisC (N0B28_05275).
L-Histidinol <=> L-Histidinal. L-Histidinol + NAD+ <=> L-Histidinal + NADH + H+ (R03012, EC 1.1.1.23). Catalysed by histidinol dehydrogenase: hisD (N0B28_05270).
L-Histidinal <=> L-Histidine. L-Histidinal + H2O + NAD+ <=> L-Histidine + NADH + H+ (R01163, EC 1.1.1.23). Catalysed by histidinol dehydrogenase: hisD.
Glycolate + Oxygen <=> Glyoxylate + Hydrogen peroxide (R00475, EC 1.1.3.15). Catalysed by glycolate dehydrogenase FAD-linked subunit: glcD (N0B28_16990).
Hydroxypyruvate <=> D-Glycerate. D-Glycerate + NAD+ <=> Hydroxypyruvate + NADH + H+ (R01388, EC 1.1.1.81). Catalysed by glyoxylate/hydroxypyruvate/2-ketogluconate reductase: N0B28_21805.
Hydroxypyruvate <=> D-Glycerate. D-Glycerate + NADP+ <=> Hydroxypyruvate + NADPH + H+ (R01392, EC 1.1.1.79, 1.1.1.81). Catalysed by glyoxylate/hydroxypyruvate/2-ketogluconate reductase: N0B28_21805.
Glycine <=> Ammonia. Glycine + Tetrahydrofolate + NAD+ <=> 5,10-Methylenetetrahydrofolate + Ammonia + CO2 + NADH + H+ (R01221, EC 1.4.1.27). Catalysed by dihydrolipoyl dehydrogenase: lpdA (N0B28_07725), lpdA (N0B28_08845), lpdA (N0B28_26120); glycine cleavage system T protein (aminomethyltransferase): gcvT (N0B28_05355), gcvT (N0B28_25110).
GTP <=> 2,5-Diamino-6-(5-phospho-D-ribosylamino)pyrimidin-4(3H)-one. GTP + 4 H2O <=> Formate + 2,5-Diamino-6-(5-phospho-D-ribosylamino)pyrimidin-4(3H)-one + 2 Orthophosphate (R00425, EC 3.5.4.25). Catalysed by GTP cyclohydrolase II: ribA (N0B28_23305); 3,4-dihydroxy 2-butanone 4-phosphate synthase / GTP cyclohydrolase II: ribBA (N0B28_23335).
D-Ribulose 5-phosphate <=> L-3,4-Dihydroxybutan-2-one 4-phosphate. D-Ribulose 5-phosphate <=> L-3,4-Dihydroxybutan-2-one 4-phosphate + Formate (R07281, EC 4.1.99.12). Catalysed by 3,4-dihydroxy 2-butanone 4-phosphate synthase / GTP cyclohydrolase II: ribBA.
4-Hydroxy-3-polyprenylbenzoate <=> 2-Polyprenylphenol. 2-Polyprenylphenol + CO2 <=> 4-Hydroxy-3-polyprenylbenzoate (R04985, EC 4.1.1.98). Catalysed by flavin prenyltransferase: ubiX.
2-Polyprenyl-6-hydroxyphenol <=> 2-Polyprenyl-6-methoxyphenol. 2-Polyprenyl-6-hydroxyphenol + S-Adenosyl-L-methionine <=> 2-Polyprenyl-6-methoxyphenol + S-Adenosyl-L-homocysteine (R08769, EC 2.1.1.222). Catalysed by 2-polyprenyl-6-hydroxyphenyl methylase / 3-demethylubiquinone-9 3-methyltransferase: ubiG (N0B28_19275).
2-Polyprenyl-6-methoxyphenol <=> 2-Methoxy-6-all-trans-polyprenyl-1,4-benzoquinol. 2-Polyprenyl-6-methoxyphenol + Oxygen <=> 2-Methoxy-6-all-trans-polyprenyl-1,4-benzoquinol + H2O (R12658, EC 1.14.13.-). Catalysed by 2-octaprenyl-6-methoxyphenol hydroxylase: ubiH (N0B28_25130).
3-Demethylubiquinol <=> Ubiquinol. S-Adenosyl-L-methionine + 3-Demethylubiquinol <=> S-Adenosyl-L-homocysteine + Ubiquinol (R12657, EC 2.1.1.64). Catalysed by 2-polyprenyl-6-hydroxyphenyl methylase / 3-demethylubiquinone-9 3-methyltransferase: ubiG.
1-Deoxy-D-xylulose 5-phosphate <=> 2-C-Methyl-D-erythritol 4-phosphate. 2-C-Methyl-D-erythritol 4-phosphate + NADP+ <=> 1-Deoxy-D-xylulose 5-phosphate + NADPH + H+ (R05688, EC 1.1.1.267). Catalysed by 1-deoxy-D-xylulose-5-phosphate reductoisomerase: ispC (N0B28_06180).
2-C-Methyl-D-erythritol 2,4-cyclodiphosphate <=> 1-Hydroxy-2-methyl-2-butenyl 4-diphosphate. 2-C-Methyl-D-erythritol 2,4-cyclodiphosphate + 2 Reduced ferredoxin <=> 1-Hydroxy-2-methyl-2-butenyl 4-diphosphate + H2O + 2 Oxidized ferredoxin (R08689, EC 1.17.7.1). Catalysed by (E)-4-hydroxy-3-methylbut-2-enyl-diphosphate synthase: ispG (N0B28_04880).
2-C-Methyl-D-erythritol 2,4-cyclodiphosphate <=> 1-Hydroxy-2-methyl-2-butenyl 4-diphosphate. 1-Hydroxy-2-methyl-2-butenyl 4-diphosphate + H2O + Oxidized flavodoxin <=> 2-C-Methyl-D-erythritol 2,4-cyclodiphosphate + Reduced flavodoxin (R10859, EC 1.17.7.3). Catalysed by (E)-4-hydroxy-3-methylbut-2-enyl-diphosphate synthase: ispG.
L-Methionine <=> S-Adenosyl-L-methionine. Orthophosphate + Diphosphate + S-Adenosyl-L-methionine <=> ATP + L-Methionine + H2O (R00177, EC 2.5.1.6). Catalysed by S-adenosylmethionine synthetase: metK (N0B28_01975).
4-Phospho-L-aspartate <=> L-Aspartate 4-semialdehyde. L-Aspartate 4-semialdehyde + Orthophosphate + NADP+ <=> 4-Phospho-L-aspartate + NADPH + H+ (R02291, EC 1.2.1.11). Catalysed by aspartate-semialdehyde dehydrogenase: asd (N0B28_18545).
(2S,4S)-4-Hydroxy-2,3,4,5-tetrahydrodipicolinate <=> 2,3,4,5-Tetrahydrodipicolinate. 2,3,4,5-Tetrahydrodipicolinate + NAD+ + H2O <=> (2S,4S)-4-Hydroxy-2,3,4,5-tetrahydrodipicolinate + NADH + H+ (R04198, EC 1.17.1.8). Catalysed by 4-hydroxy-tetrahydrodipicolinate reductase: dapB (N0B28_22570).
(2S,4S)-4-Hydroxy-2,3,4,5-tetrahydrodipicolinate <=> 2,3,4,5-Tetrahydrodipicolinate. 2,3,4,5-Tetrahydrodipicolinate + NADP+ + H2O <=> (2S,4S)-4-Hydroxy-2,3,4,5-tetrahydrodipicolinate + NADPH + H+ (R04199, EC 1.17.1.8). Catalysed by 4-hydroxy-tetrahydrodipicolinate reductase: dapB.
LL-2,6-Diaminoheptanedioate <=> meso-2,6-Diaminoheptanedioate (R02735, EC 5.1.1.7). Catalysed by diaminopimelate epimerase: dapF (N0B28_25410).
2-Dehydro-3-deoxy-D-arabino-heptonate 7-phosphate <=> 3-Dehydroquinate. 2-Dehydro-3-deoxy-D-arabino-heptonate 7-phosphate <=> 3-Dehydroquinate + Orthophosphate (R03083, EC 4.2.3.4). Catalysed by 3-dehydroquinate synthase: aroB (N0B28_24580).
3-Dehydroquinate <=> 3-Dehydroshikimate. 3-Dehydroquinate <=> 3-Dehydroshikimate + H2O (R03084, EC 4.2.1.10). Catalysed by 3-dehydroquinate dehydratase II: aroQ (N0B28_02770).
ADP-glucose <=> Amylose. ADP-glucose + Amylose <=> ADP + Amylose (R02421, EC 2.4.1.21). Catalysed by starch synthase: glgA (N0B28_14920).
L-Glutamine <=> Carbamoyl phosphate. 2 ATP + L-Glutamine + HCO3- + H2O <=> 2 ADP + Orthophosphate + L-Glutamate + Carbamoyl phosphate (R00575, EC 6.3.5.5). Catalysed by carbamoyl-phosphate synthase large subunit: carB (N0B28_22560); carbamoyl-phosphate synthase small subunit: carA (N0B28_22565).
N-(L-Arginino)succinate <=> L-Arginine. N-(L-Arginino)succinate <=> Fumarate + L-Arginine (R01086, EC 4.3.2.1). Catalysed by argininosuccinate lyase: argH (N0B28_25360).
Chorismate <=> Anthranilate. Chorismate + Ammonia <=> Anthranilate + Pyruvate + H2O (R00985, EC 4.1.3.27). Catalysed by anthranilate synthase component I: trpE (N0B28_23855).
Chorismate <=> Anthranilate. Chorismate + L-Glutamine <=> Anthranilate + Pyruvate + L-Glutamate (R00986, EC 4.1.3.27). Catalysed by anthranilate synthase component I: trpE.
(R)-Pantoate + beta-Alanine <=> Pantothenate. ATP + (R)-Pantoate + beta-Alanine <=> AMP + Diphosphate + Pantothenate (R02473, EC 6.3.2.1). Catalysed by pantoate--beta-alanine ligase: panC (N0B28_22430).
L-Homoserine <=> O-Phospho-L-homoserine. ATP + L-Homoserine <=> ADP + O-Phospho-L-homoserine (R01771, EC 2.7.1.39). Catalysed by phosphoserine / homoserine phosphotransferase: thrH (N0B28_09135).
dTDP-glucose <=> dTDP-4-oxo-6-deoxy-D-glucose. dTDP-glucose <=> dTDP-4-oxo-6-deoxy-D-glucose + H2O (R06513, EC 4.2.1.46). Catalysed by dTDP-glucose 4,6-dehydratase: rfbB (N0B28_01225).
Phenylpyruvate <=> L-Phenylalanine. L-Phenylalanine + 2-Oxoglutarate <=> Phenylpyruvate + L-Glutamate (R00694, EC 2.6.1.9). Catalysed by histidinol-phosphate aminotransferase: hisC.
alpha-Isopropylmalate <=> 2-Isopropylmaleate. alpha-Isopropylmalate <=> 2-Isopropylmaleate + H2O (R03968, EC 4.2.1.33). Catalysed by 3-isopropylmalate/(R)-2-methylmalate dehydratase small subunit: leuD (N0B28_18560).
(2R,3S)-3-Isopropylmalate <=> 2-Isopropylmaleate. (2R,3S)-3-Isopropylmalate <=> 2-Isopropylmaleate + H2O (R04001, EC 4.2.1.33). Catalysed by 3-isopropylmalate/(R)-2-methylmalate dehydratase small subunit: leuD.
L-Glutamate + L-Cysteine => gamma-L-Glutamyl-L-cysteine. ATP + L-Glutamate + L-Cysteine <=> ADP + Orthophosphate + gamma-L-Glutamyl-L-cysteine (R00894, EC 6.3.2.2). Catalysed by glutamate---cysteine ligase: gshA (N0B28_01040).
Acetyl-CoA <=> Malonyl-CoA. ATP + Acetyl-CoA + HCO3- <=> ADP + Orthophosphate + Malonyl-CoA (R00742, EC 6.4.1.2). Catalysed by acetyl-CoA carboxylase, biotin carboxylase subunit: accC (N0B28_02760); acetyl-CoA carboxylase carboxyl transferase subunit beta: accD (N0B28_18520).
Propanoyl-CoA + Acetyl-CoA <=> 2-Methylacetoacetyl-CoA. Propanoyl-CoA + Acetyl-CoA <=> CoA + 2-Methylacetoacetyl-CoA (R00927, EC 2.3.1.16). Catalysed by acetyl-CoA acyltransferase: fadA.
Acetaldehyde <=> Acetate. Acetaldehyde + NADP+ + H2O <=> Acetate + NADPH + H+ (R00711, EC 1.2.1.-). Catalysed by aldehyde dehydrogenase: N0B28_23090.
Malonyl-CoA <=> Dodecanoyl-[acyl-carrier protein]. Malonyl-CoA + Acetyl-CoA <=> Dodecanoyl-[acyl-carrier protein] (R11671). Catalysed by enoyl-[acyl-carrier protein] reductase I: fabI (N0B28_17425).
Pyruvate <=> Phosphoenolpyruvate. ATP + Pyruvate <=> ADP + Phosphoenolpyruvate (R00200, EC 2.7.1.40). Catalysed by pyruvate kinase: pyk (N0B28_08250), pyk (N0B28_21115).
Pyruvate <=> Acetyl-CoA. Pyruvate + CoA + NAD+ <=> Acetyl-CoA + CO2 + NADH + H+ (R00209, EC 1.2.1.104). Catalysed by pyruvate dehydrogenase E1 component: aceE (N0B28_24265); dihydrolipoyl dehydrogenase: lpdA.
4-Coumarate <=> 4-Hydroxystyrene. 4-Coumarate <=> 4-Hydroxystyrene + CO2 (R02952, EC 4.1.1.102). Catalysed by flavin prenyltransferase: ubiX.
Sinapyl alcohol <=> Syringyl lignin (R03919, EC 1.11.1.21). Catalysed by catalase-peroxidase: katG (N0B28_10075).
L-Tyrosine <=> 3-(4-Hydroxyphenyl)pyruvate. L-Tyrosine + 2-Oxoglutarate <=> 3-(4-Hydroxyphenyl)pyruvate + L-Glutamate (R00734, EC 2.6.1.9). Catalysed by histidinol-phosphate aminotransferase: hisC.
Coniferyl alcohol <=> Guaiacyl lignin (R02596, EC 1.11.1.21). Catalysed by catalase-peroxidase: katG.
4-Coumaryl alcohol <=> p-Hydroxyphenyl lignin (R04007, EC 1.11.1.21). Catalysed by catalase-peroxidase: katG.
Menaquinone <=> Menaquinol. Menaquinone + H+ + NADH <=> Menaquinol + NAD+ (R02964, EC 1.6.5.2). Catalysed by NAD(P)H dehydrogenase (quinone): wrbA (N0B28_19860).
Phylloquinol <=> Phylloquinone. Phylloquinone + NADH + H+ <=> Phylloquinol + NAD+ (R03816, EC 1.6.5.2). Catalysed by NAD(P)H dehydrogenase (quinone): wrbA.
2-Oxoglutarate <=> Succinyl-CoA. 2-Oxoglutarate + CoA + NAD+ <=> Succinyl-CoA + CO2 + NADH + H+ (R08549, EC 1.2.1.105). Catalysed by dihydrolipoyl dehydrogenase: lpdA; 2-oxoglutarate dehydrogenase E2 component (dihydrolipoamide succinyltransferase): odhB (N0B28_08840).
L-Glutamate <=> 2-Oxoglutarate. 2 L-Glutamate + NADP+ <=> L-Glutamine + 2-Oxoglutarate + NADPH + H+ (R00114, EC 1.4.1.13). Catalysed by glutamate synthase (NADPH) large chain: gltB (N0B28_24570).
L-Glutamate <=> L-Glutamyl 5-phosphate. ATP + L-Glutamate <=> ADP + L-Glutamyl 5-phosphate (R00239, EC 2.7.2.11). Catalysed by glutamate 5-kinase: proB (N0B28_03650).
L-Glutamate <=> N-Acetyl-L-glutamate. Acetyl-CoA + L-Glutamate <=> CoA + N-Acetyl-L-glutamate (R00259, EC 2.3.1.1). Catalysed by amino-acid N-acetyltransferase: argA (N0B28_25055).
N-Acetyl-L-glutamate <=> N-Acetyl-L-glutamate 5-phosphate. ATP + N-Acetyl-L-glutamate <=> ADP + N-Acetyl-L-glutamate 5-phosphate (R02649, EC 2.7.2.8). Catalysed by acetylglutamate kinase: argB (N0B28_25685).
Uroporphyrinogen I <=> Coproporphyrinogen I. Uroporphyrinogen I <=> Coproporphyrinogen I + 4 CO2 (R04972, EC 4.1.1.37). Catalysed by uroporphyrinogen decarboxylase: hemE.
Heme <=> Heme O. Heme + H2O + trans,trans-Farnesyl diphosphate <=> Heme O + Diphosphate (R07411, EC 2.5.1.141). Catalysed by heme o synthase: cyoE (N0B28_00300), cyoE (N0B28_04535).
L-Serine <=> Pyruvate. L-Serine <=> Pyruvate + Ammonia (R00220, EC 4.3.1.19). Catalysed by threonine dehydratase: ilvA (N0B28_13745), ilvA (N0B28_24935).
L-Serine <=> O-Phospho-L-serine. O-Phospho-L-serine + H2O <=> L-Serine + Orthophosphate (R00582, EC 3.1.3.3). Catalysed by phosphoserine phosphatase: serB (N0B28_02240); phosphoserine / homoserine phosphotransferase: thrH.
O-Phospho-L-serine <=> 3-Phosphonooxypyruvate. O-Phospho-L-serine + 2-Oxoglutarate <=> 3-Phosphonooxypyruvate + L-Glutamate (R04173, EC 2.6.1.52). Catalysed by phosphoserine aminotransferase: serC (N0B28_19255).
L-Serine <=> L-Cysteine. L-Serine + Hydrogen sulfide <=> L-Cysteine + H2O (R00891, EC 4.2.1.22). Catalysed by cystathionine beta-synthase: N0B28_03815.
L-Serine <=> L-Cystathionine. L-Serine + L-Homocysteine <=> L-Cystathionine + H2O (R01290, EC 4.2.1.22). Catalysed by cystathionine beta-synthase: N0B28_03815.
Ammonia <=> L-Glutamine. L-Glutamine + H2O <=> L-Glutamate + Ammonia (R00256, EC 6.3.5.5). Catalysed by carbamoyl-phosphate synthase large subunit: carB; carbamoyl-phosphate synthase small subunit: carA.
L-Proline <=> (S)-1-Pyrroline-5-carboxylate. L-Proline + Quinone <=> (S)-1-Pyrroline-5-carboxylate + Hydroquinone (R01253, EC 1.5.5.2). Catalysed by RHH-type transcriptional regulator, proline utilization regulon repressor / proline dehydrogenase / delta 1-pyrroline-5-carboxylate dehydrogenase: putA (N0B28_02075).
ATP + Glycerol <=> ADP + sn-Glycerol 3-phosphate (R00847, EC 2.7.1.30). Catalysed by glycerol kinase: glpK (N0B28_20415).
N-Acetyl-L-glutamate 5-semialdehyde <=> N-Acetyl-L-glutamate 5-phosphate. N-Acetyl-L-glutamate 5-semialdehyde + Orthophosphate + NADP+ <=> N-Acetyl-L-glutamate 5-phosphate + NADPH + H+ (R03443, EC 1.2.1.38). Catalysed by N-acetyl-gamma-glutamyl-phosphate reductase: argC (N0B28_23780).
sn-Glycerol 3-phosphate <=> 1-Acyl-sn-glycerol 3-phosphate. sn-Glycerol 3-phosphate + Acyl-CoA <=> 1-Acyl-sn-glycerol 3-phosphate + CoA (R00851, EC 2.3.1.15). Catalysed by glycerol-3-phosphate O-acyltransferase: plsB (N0B28_06065).
2-Polyprenyl-6-methoxyphenol <=> 2-Polyprenyl-6-methoxy-1,4-benzoquinone. 2-Polyprenyl-6-methoxyphenol + Oxygen <=> 2-Polyprenyl-6-methoxy-1,4-benzoquinone + H2O (R08773, EC 1.14.13.-). Catalysed by 2-octaprenyl-6-methoxyphenol hydroxylase: ubiH.
D-Glyceraldehyde 3-phosphate <=> Glycerone phosphate (R01015, EC 5.3.1.1). Catalysed by triosephosphate isomerase (TIM): tpiA (N0B28_22520).
D-Ribose 5-phosphate <=> D-Ribulose 5-phosphate (R01056, EC 5.3.1.6). Catalysed by ribose 5-phosphate isomerase A: rpiA (N0B28_24940).
2-Oxoadipate <=> Glutaryl-CoA. 2-Oxoadipate + CoA + NAD+ <=> Glutaryl-CoA + CO2 + NADH + H+ (R01933, EC 1.2.1.-). Catalysed by dihydrolipoyl dehydrogenase: lpdA; 2-oxoglutarate dehydrogenase E2 component (dihydrolipoamide succinyltransferase): odhB.
L-Arginine <=> L-Citrulline. L-Arginine + H2O <=> L-Citrulline + Ammonia (R00552, EC 3.5.3.6). Catalysed by arginine deiminase: arcA (N0B28_05395).
D-Glucose 1-phosphate <=> alpha-D-Glucose 6-phosphate (R00959, EC 5.4.2.2). Catalysed by phosphoglucomutase: pgm (N0B28_11370).
beta-D-Glucose 6-phosphate <=> D-Glucono-1,5-lactone 6-phosphate. beta-D-Glucose 6-phosphate + NADP+ <=> D-Glucono-1,5-lactone 6-phosphate + NADPH + H+ (R02736, EC 1.1.1.363, 1.1.1.49). Catalysed by glucose-6-phosphate 1-dehydrogenase: zwf (N0B28_05500), zwf (N0B28_15445), zwf (N0B28_26025).
6-Phospho-D-gluconate <=> D-Ribulose 5-phosphate. 6-Phospho-D-gluconate + NADP+ <=> D-Ribulose 5-phosphate + CO2 + NADPH + H+ (R01528, EC 1.1.1.44). Catalysed by 6-phosphogluconate dehydrogenase: gnd (N0B28_15450).
6-Phospho-D-gluconate <=> D-Ribulose 5-phosphate. 6-Phospho-D-gluconate + NAD+ <=> D-Ribulose 5-phosphate + CO2 + NADH + H+ (R10221, EC 1.1.1.343). Catalysed by 6-phosphogluconate dehydrogenase: gnd.
beta-D-Glucose 6-phosphate <=> D-Glucono-1,5-lactone 6-phosphate. beta-D-Glucose 6-phosphate + NAD+ <=> D-Glucono-1,5-lactone 6-phosphate + NADH + H+ (R10907, EC 1.1.1.363). Catalysed by glucose-6-phosphate 1-dehydrogenase: zwf.
D-Glucose 1-phosphate <=> D-Glucose 6-phosphate (R08639, EC 5.4.2.2). Catalysed by phosphoglucomutase: pgm.
1D-myo-Inositol 3-phosphate <=> myo-Inositol. 1D-myo-Inositol 3-phosphate + H2O <=> myo-Inositol + Orthophosphate (R01187, EC 3.1.3.25). Catalysed by myo-inositol-1(or 4)-monophosphatase: suhB (N0B28_04805).
Succinate <=> Succinyl-CoA. ATP + Succinate + CoA <=> ADP + Orthophosphate + Succinyl-CoA (R00405, EC 6.2.1.5). Catalysed by succinyl-CoA synthetase alpha subunit: sucD (N0B28_08855); succinyl-CoA synthetase beta subunit: sucC (N0B28_08850).
L-Threonine <=> 2-Oxobutanoate. L-Threonine <=> 2-Oxobutanoate + Ammonia (R00996, EC 4.3.1.19). Catalysed by threonine dehydratase: ilvA.
IMP <=> 1-(5'-Phosphoribosyl)-5-formamido-4-imidazolecarboxamide. IMP + H2O <=> 1-(5'-Phosphoribosyl)-5-formamido-4-imidazolecarboxamide (R01127, EC 3.5.4.10). Catalysed by phosphoribosylaminoimidazolecarboxamide formyltransferase / IMP cyclohydrolase: purH (N0B28_02710).
Xanthosine 5'-phosphate <=> Xanthosine. Xanthosine 5'-phosphate + H2O <=> Xanthosine + Orthophosphate (R02719, EC 3.1.3.5). Catalysed by 5'/3'-nucleotidase: surE (N0B28_06290).
Sulfate <=> Adenylyl sulfate. ATP + Sulfate <=> Diphosphate + Adenylyl sulfate (R00529, EC 2.7.7.4). Catalysed by sulfate adenylyltransferase subunit 2: cysD (N0B28_21565).
5-Phosphoribosylamine <=> 5-Phospho-alpha-D-ribose 1-diphosphate. 5-Phosphoribosylamine + Diphosphate + L-Glutamate <=> L-Glutamine + 5-Phospho-alpha-D-ribose 1-diphosphate + H2O (R01072, EC 2.4.2.14). Catalysed by amidophosphoribosyltransferase: purF (N0B28_18500).
(S)-3-Hydroxybutanoyl-CoA <=> Acetoacetyl-CoA. (S)-3-Hydroxybutanoyl-CoA + NAD+ <=> Acetoacetyl-CoA + NADH + H+ (R01975, EC 1.1.1.35). Catalysed by 3-hydroxyacyl-CoA dehydrogenase / enoyl-CoA hydratase / 3-hydroxybutyryl-CoA epimerase / enoyl-CoA isomerase: fadB (N0B28_17985).
(S)-3-Hydroxybutanoyl-CoA <=> Crotonoyl-CoA. (S)-3-Hydroxybutanoyl-CoA <=> Crotonoyl-CoA + H2O (R03026, EC 4.2.1.17). Catalysed by 3-hydroxyacyl-CoA dehydrogenase / enoyl-CoA hydratase / 3-hydroxybutyryl-CoA epimerase / enoyl-CoA isomerase: fadB.
5'-Phosphoribosyl-N-formylglycinamide <=> 2-(Formamido)-N1-(5'-phosphoribosyl)acetamidine. ATP + 5'-Phosphoribosyl-N-formylglycinamide + L-Glutamine + H2O <=> ADP + Orthophosphate + 2-(Formamido)-N1-(5'-phosphoribosyl)acetamidine + L-Glutamate (R04463, EC 6.3.5.3). Catalysed by phosphoribosylformylglycinamidine synthase: purL (N0B28_05640).
2-(Formamido)-N1-(5'-phosphoribosyl)acetamidine <=> Aminoimidazole ribotide. ATP + 2-(Formamido)-N1-(5'-phosphoribosyl)acetamidine <=> ADP + Orthophosphate + Aminoimidazole ribotide (R04208, EC 6.3.3.1). Catalysed by phosphoribosylformylglycinamidine cyclo-ligase: purM (N0B28_19775).
1-(5'-Phosphoribosyl)-5-amino-4-(N-succinocarboxamide)-imidazole <=> 1-(5'-Phosphoribosyl)-5-amino-4-imidazolecarboxamide. 1-(5'-Phosphoribosyl)-5-amino-4-(N-succinocarboxamide)-imidazole <=> Fumarate + 1-(5'-Phosphoribosyl)-5-amino-4-imidazolecarboxamide (R04559, EC 4.3.2.2). Catalysed by adenylosuccinate lyase: purB (N0B28_16430).
1-(5'-Phosphoribosyl)-5-amino-4-imidazolecarboxamide <=> 1-(5'-Phosphoribosyl)-5-formamido-4-imidazolecarboxamide. 10-Formyltetrahydrofolate + 1-(5'-Phosphoribosyl)-5-amino-4-imidazolecarboxamide <=> Tetrahydrofolate + 1-(5'-Phosphoribosyl)-5-formamido-4-imidazolecarboxamide (R04560, EC 2.1.2.3). Catalysed by phosphoribosylaminoimidazolecarboxamide formyltransferase / IMP cyclohydrolase: purH.
(2S,3S)-3-Hydroxy-2-methylbutanoyl-CoA <=> 2-Methylacetoacetyl-CoA. (2S,3S)-3-Hydroxy-2-methylbutanoyl-CoA + NAD+ <=> 2-Methylacetoacetyl-CoA + NADH + H+ (R04203, EC 1.1.1.35). Catalysed by 3-hydroxyacyl-CoA dehydrogenase / enoyl-CoA hydratase / 3-hydroxybutyryl-CoA epimerase / enoyl-CoA isomerase: fadB.
(2S,3S)-3-Hydroxy-2-methylbutanoyl-CoA <=> 2-Methylbut-2-enoyl-CoA. (2S,3S)-3-Hydroxy-2-methylbutanoyl-CoA <=> 2-Methylbut-2-enoyl-CoA + H2O (R04204, EC 4.2.1.17). Catalysed by 3-hydroxyacyl-CoA dehydrogenase / enoyl-CoA hydratase / 3-hydroxybutyryl-CoA epimerase / enoyl-CoA isomerase: fadB.
Ethanol <=> Acetaldehyde. Ethanol + 2 Ferricytochrome c <=> 2 Ferrocytochrome c + Acetaldehyde + 2 H+ (R05198, EC 1.1.2.8). Catalysed by alcohol dehydrogenase (cytochrome c): exaA (N0B28_12980).
2-Octaprenyl-3-methyl-5-hydroxy-6-methoxy-1,4-benzoquinone <=> Ubiquinone-8. 2-Octaprenyl-3-methyl-5-hydroxy-6-methoxy-1,4-benzoquinone + S-Adenosyl-L-methionine <=> Ubiquinone-8 + S-Adenosyl-L-homocysteine (R05614, EC 2.1.1.64). Catalysed by 2-polyprenyl-6-hydroxyphenyl methylase / 3-demethylubiquinone-9 3-methyltransferase: ubiG.
Enzyme N6-(dihydrolipoyl)lysine + NAD+ <=> Enzyme N6-(lipoyl)lysine + NADH + H+ (R07618, EC 1.8.1.4). Catalysed by dihydrolipoyl dehydrogenase: lpdA.

[Other genes on the map]
aguB (N0B28_01255): N-carbamoylputrescine amidase [K12251; EC 3.5.1.53]

[Modules complete in this genome]
Histidine biosynthesis, PRPP => histidine (M00026)
